A KEGG organism pathway
Organism: Hymenobacter sp. BT18 (Prokaryotes > Bacteria > Bacteroidota > Hymenobacter)
The steps and any description are KEGG's general ones. This genome's genes are matched to them by orthology.

Reaction sequence 1:
Step 1: Pyruvate + Thiamin diphosphate => 2-(alpha-Hydroxyethyl)thiamine diphosphate. Pyruvate + Thiamin diphosphate <=> 2-(alpha-Hydroxyethyl)thiamine diphosphate + CO2 (R00014, EC 1.2.4.1). Catalysed by pyruvate dehydrogenase E1 component subunit alpha: pdhA (HER32_10225); pyruvate dehydrogenase E1 component subunit beta: HER32_18570.
Step 2: 2-(alpha-Hydroxyethyl)thiamine diphosphate + Enzyme N6-(lipoyl)lysine <=> [Dihydrolipoyllysine-residue acetyltransferase] S-acetyldihydrolipoyllysine + Thiamin diphosphate (R03270, EC 1.2.4.1). Catalysed by pyruvate dehydrogenase E1 component subunit alpha: pdhA; pyruvate dehydrogenase E1 component subunit beta: HER32_18570.
Step 3: [Dihydrolipoyllysine-residue acetyltransferase] S-acetyldihydrolipoyllysine => Acetyl-CoA + Enzyme N6-(dihydrolipoyl)lysine. Acetyl-CoA + Enzyme N6-(dihydrolipoyl)lysine <=> CoA + [Dihydrolipoyllysine-residue acetyltransferase] S-acetyldihydrolipoyllysine (R02569, EC 2.3.1.12). Catalysed by pyruvate dehydrogenase E2 component (dihydrolipoyllysine-residue acetyltransferase): HER32_04570.
- Alternative to steps 1-3: Pyruvate => Acetyl-CoA. Pyruvate + CoA + NAD+ <=> Acetyl-CoA + CO2 + NADH + H+ (R00209, EC 1.2.1.104). Catalysed by pyruvate dehydrogenase E1 component subunit alpha: pdhA; pyruvate dehydrogenase E1 component subunit beta: HER32_18570; dihydrolipoyl dehydrogenase: lpdA (HER32_11495), lpdA (HER32_16385); pyruvate dehydrogenase E2 component (dihydrolipoyllysine-residue acetyltransferase): HER32_04570.
Step 4: Enzyme N6-(dihydrolipoyl)lysine <=> Enzyme N6-(lipoyl)lysine. Enzyme N6-(dihydrolipoyl)lysine + NAD+ <=> Enzyme N6-(lipoyl)lysine + NADH + H+ (R07618, EC 1.8.1.4). Catalysed by dihydrolipoyl dehydrogenase: lpdA.

Reaction sequence 2:
Step 1: Octanoyl-[acp] => [Lipoyl-carrier protein E2]-N6-octanoyl-L-lysine. Octanoyl-[acp] + Lipoyl-carrier protein E2 <=> [Lipoyl-carrier protein E2]-N6-octanoyl-L-lysine + Acyl-carrier protein (R12427, EC 2.3.1.181). Catalysed by lipoyl(octanoyl) transferase: lipB (HER32_12420).
Step 2: [Lipoyl-carrier protein E2]-N6-octanoyl-L-lysine => Enzyme N6-(dihydrolipoyl)lysine. [Lipoyl-carrier protein E2]-N6-octanoyl-L-lysine + [Fe-S] cluster scaffold protein carrying a [4Fe-4S]2+ cluster + 2 S-Adenosyl-L-methionine + 2 Reduced [2Fe-2S] ferredoxin + 8 H+ <=> Enzyme N6-(dihydrolipoyl)lysine + [Fe-S] cluster scaffold protein + 2 Hydrogen sulfide + 4 Fe2+ + 2 L-Methionine + 2 5'-Deoxyadenosine + 2 Oxidized [2Fe-2S] ferredoxin (R12423, EC 2.8.1.8). Catalysed by lipoyl synthase: lipA (HER32_09400).
Step 3: From the substrate of step 1: Octanoyl-[acp] => [Glycine cleavage system H]-N6-octanoyl-L-lysine. Octanoyl-[acp] + Glycine cleavage system H <=> [Glycine cleavage system H]-N6-octanoyl-L-lysine + Acyl-carrier protein (R12428, EC 2.3.1.181). Catalysed by lipoyl(octanoyl) transferase: lipB.
Step 4: [Glycine cleavage system H]-N6-octanoyl-L-lysine => Dihydrolipoylprotein. [Glycine cleavage system H]-N6-octanoyl-L-lysine + [Fe-S] cluster scaffold protein carrying a [4Fe-4S]2+ cluster + 2 S-Adenosyl-L-methionine + 2 Reduced [2Fe-2S] ferredoxin + 8 H+ <=> Dihydrolipoylprotein + [Fe-S] cluster scaffold protein + 2 Hydrogen sulfide + 4 Fe2+ + 2 L-Methionine + 2 5'-Deoxyadenosine + 2 Oxidized [2Fe-2S] ferredoxin (R12424, EC 2.8.1.8). Catalysed by lipoyl synthase: lipA.

Reaction sequence 3:
Step 1: Glycine + Lipoylprotein <=> [Protein]-S8-aminomethyldihydrolipoyllysine + CO2 (R03425, EC 1.4.4.2). Catalysed by glycine cleavage system P protein (glycine dehydrogenase): gcvP (HER32_09385).
Step 2: [Protein]-S8-aminomethyldihydrolipoyllysine + Tetrahydrofolate <=> Dihydrolipoylprotein + 5,10-Methylenetetrahydrofolate + Ammonia (R04125, EC 2.1.2.10). Catalysed by glycine cleavage system T protein (aminomethyltransferase): gcvT (HER32_05765).
Step 3: Dihydrolipoylprotein <=> Lipoylprotein. Dihydrolipoylprotein + NAD+ <=> Lipoylprotein + NADH + H+ (R03815, EC 1.8.1.4). Catalysed by dihydrolipoyl dehydrogenase: lpdA.
Step 4: From the substrate of step 2: Glycine + Tetrahydrofolate => Ammonia + 5,10-Methylenetetrahydrofolate. Glycine + Tetrahydrofolate + NAD+ <=> 5,10-Methylenetetrahydrofolate + Ammonia + CO2 + NADH + H+ (R01221, EC 1.4.1.27). Catalysed by glycine cleavage system P protein (glycine dehydrogenase): gcvP; dihydrolipoyl dehydrogenase: lpdA; glycine cleavage system T protein (aminomethyltransferase): gcvT; glycine cleavage system H protein: gcvH (HER32_08500).

Further reactions:
- 2-Oxoglutarate + Thiamin diphosphate => 3-Carboxy-1-hydroxypropyl-ThPP. 2-Oxoglutarate + Thiamin diphosphate <=> 3-Carboxy-1-hydroxypropyl-ThPP + CO2 (R00621, EC 1.2.4.2). Catalysed by 2-oxoglutarate dehydrogenase E1 component: HER32_09340.
- 3-Carboxy-1-hydroxypropyl-ThPP + Enzyme N6-(lipoyl)lysine <=> [Dihydrolipoyllysine-residue succinyltransferase] S-succinyldihydrolipoyllysine + Thiamin diphosphate (R03316, EC 1.2.4.2). Catalysed by 2-oxoglutarate dehydrogenase E1 component: HER32_09340.
- Links Thiamin diphosphate + 3-Methyl-2-oxobutanoic acid and 2-Methyl-1-hydroxypropyl-ThPP. 3-Methyl-2-oxobutanoic acid + Thiamin diphosphate <=> 2-Methyl-1-hydroxypropyl-ThPP + CO2 (R07599, EC 1.2.4.4). Catalysed by 2-oxoisovalerate dehydrogenase E1 component: HER32_09430, HER32_00900.
- Links 2-Methyl-1-hydroxypropyl-ThPP + Enzyme N6-(lipoyl)lysine and Thiamin diphosphate + [Dihydrolipoyllysine-residue (2-methylpropanoyl)transferase] S-(2-methylpropanoyl)dihydrolipoyllysine. 2-Methyl-1-hydroxypropyl-ThPP + Enzyme N6-(lipoyl)lysine <=> [Dihydrolipoyllysine-residue (2-methylpropanoyl)transferase] S-(2-methylpropanoyl)dihydrolipoyllysine + Thiamin diphosphate (R07600, EC 1.2.4.4). Catalysed by 2-oxoisovalerate dehydrogenase E1 component: HER32_09430, HER32_00900.
- Links Thiamin diphosphate + 4-Methyl-2-oxopentanoate and 3-Methyl-1-hydroxybutyl-ThPP. 4-Methyl-2-oxopentanoate + Thiamin diphosphate <=> 3-Methyl-1-hydroxybutyl-ThPP + CO2 (R07601, EC 1.2.4.4). Catalysed by 2-oxoisovalerate dehydrogenase E1 component: HER32_09430, HER32_00900.
- Links 3-Methyl-1-hydroxybutyl-ThPP + Enzyme N6-(lipoyl)lysine and Thiamin diphosphate + [Dihydrolipoyllysine-residue (2-methylpropanoyl)transferase] S-(3-methylbutanoyl)dihydrolipoyllysine. 3-Methyl-1-hydroxybutyl-ThPP + Enzyme N6-(lipoyl)lysine <=> [Dihydrolipoyllysine-residue (2-methylpropanoyl)transferase] S-(3-methylbutanoyl)dihydrolipoyllysine + Thiamin diphosphate (R07602, EC 1.2.4.4). Catalysed by 2-oxoisovalerate dehydrogenase E1 component: HER32_09430, HER32_00900.
- Links Thiamin diphosphate + (S)-3-Methyl-2-oxopentanoic acid and 2-Methyl-1-hydroxybutyl-ThPP. (S)-3-Methyl-2-oxopentanoic acid + Thiamin diphosphate <=> 2-Methyl-1-hydroxybutyl-ThPP + CO2 (R07603, EC 1.2.4.4). Catalysed by 2-oxoisovalerate dehydrogenase E1 component: HER32_09430, HER32_00900.
- Links 2-Methyl-1-hydroxybutyl-ThPP + Enzyme N6-(lipoyl)lysine and Thiamin diphosphate + [Dihydrolipoyllysine-residue (2-methylpropanoyl)transferase] S-(2-methylbutanoyl)dihydrolipoyllysine. 2-Methyl-1-hydroxybutyl-ThPP + Enzyme N6-(lipoyl)lysine <=> [Dihydrolipoyllysine-residue (2-methylpropanoyl)transferase] S-(2-methylbutanoyl)dihydrolipoyllysine + Thiamin diphosphate (R07604, EC 1.2.4.4). Catalysed by 2-oxoisovalerate dehydrogenase E1 component: HER32_09430, HER32_00900.
- [Dihydrolipoyllysine-residue succinyltransferase] S-glutaryldihydrolipoyllysine => Enzyme N6-(dihydrolipoyl)lysine + Glutaryl-CoA. Glutaryl-CoA + Enzyme N6-(dihydrolipoyl)lysine <=> CoA + [Dihydrolipoyllysine-residue succinyltransferase] S-glutaryldihydrolipoyllysine (R02571, EC 2.3.1.61). Catalysed by 2-oxoglutarate dehydrogenase E2 component (dihydrolipoamide succinyltransferase): odhB (HER32_09335), HER32_19460.
- [Dihydrolipoyllysine-residue succinyltransferase] S-succinyldihydrolipoyllysine => Succinyl-CoA + Enzyme N6-(dihydrolipoyl)lysine. Succinyl-CoA + Enzyme N6-(dihydrolipoyl)lysine <=> CoA + [Dihydrolipoyllysine-residue succinyltransferase] S-succinyldihydrolipoyllysine (R02570, EC 2.3.1.61). Catalysed by 2-oxoglutarate dehydrogenase E2 component (dihydrolipoamide succinyltransferase): odhB, HER32_19460.

The pathway described above: Lipoic acid metabolism - Hymenobacter sp. BT18
KEGG pathway hrs00785
Class: Metabolism > Metabolism of cofactors and vitamins

Modules complete in this genome:
- Glycine cleavage system (M00621)
- Pyruvate oxidation, pyruvate => acetyl-CoA (M00307)
- Lipoic acid biosynthesis, plants and bacteria, octanoyl-ACP => dihydrolipoyl-E2/H (M00881)
